Sphingolipid metabolism in Lactiplantibacillus plantarum
Subsystem of Lactobacillus plantarum strain Nizo2889 (Tjmoutinho/Lactobacillus), a genome-scale metabolic model of Lactiplantibacillus plantarum. It holds 5 reactions and 4 genes.
The model file names no subsystems; reactions are grouped by the subsystem or pathway that their identifiers have in BiGG, VMH, KEGG or MetaCyc, so a group may be only a fragment of its pathway.

1. beta-D-Galactosyl-1,4-beta-D-glucosylceramide galactohydrolase, EC 3.2.1.23
   H2O + LacCer <-> Galactose + Glucocerebroside  (cytosol)
   Genes: 1590_._221_._peg_._3036

2. beta-D-Galactosyl-1,4-beta-D-glucosylceramide galactohydrolase, EC 3.2.1.23
   H2O + LacCer <-> beta D-Galactose + Glucocerebroside  (cytosol)
   Genes: 1590_._221_._peg_._3036

3. Sphingomyelin cholinephosphohydrolase, EC 3.1.4.12
   H2O + Sphingomyelin <-> H+ + Ceramide + Phosphocholine  (cytosol)
   Genes: 1590_._221_._peg_._3095

4. Acylneuraminyl hydrolase, EC 3.2.1.18
   Neu5Ac + Cerebroside <-> H2O + GM4  (cytosol)
   Genes: 1590_._221_._peg_._26

5. CDPcholine:sphingosine cholinephosphotransferase, EC 2.7.8.10
   CDPcholine + Sphingoid <-> CMP + H+ + Sphingosyl-phosphocholine  (cytosol)
   Genes: 1590_._221_._peg_._2259